Methylglyoxal Degradation IV (SMP0530005)

Organism: Cloacibacillus evryensis DSM 19522
Category: Metabolite Pathway / Metabolic
Propagated by homology from SMP0002090

Description:
Methylglyoxal, also known as pyruvaldehyde, is a cytotoxic compound derived from pyruvic acid. In E. coli, there are at least eight pathways that are responsible for the detoxification of methylglyoxal. The first reaction in this pathway is the reduction of pyruvaldehyde to (S)-lactaldehyde, along with the cofactor NADH, catalyzed by 2,5-diketo-D-gluconic acid reductase subunits A and B. Following this, (S)-lactaldehyde is dehydrogenated into L-lactic acid by the lactaldehyde dehydrogenase enzyme, also using NAD as a cofactor. Finally, L-lactic acid is converted to pyruvic acid by L-lactate dehydrogenase in a reaction involving the reduction of an electron acceptor. Pyruvic acid is then used in glycolysis and pyruvate dehydrogenase pathways.